EMBL GEMs Helicobacter pylori 26695: Cofactor and Prosthetic Group Biosynthesis
Organism: Helicobacter pylori 26695
74 reactions and 58 genes.
The model file names no subsystems; reactions are grouped by the subsystem or pathway that their identifiers have in BiGG, VMH, KEGG or MetaCyc, so a group may be only a fragment of its pathway.

- 5'-Deoxyadenosine + H2O -> 5'-deoxyribose + Adenine in the cytosol. 5'-deoxyadenosine nuclosidase, no gene assigned.
- 4-amino-4-deoxychorismate -> 4-Aminobenzoate + H+ + Pyruvate in the cytosol. 4-aminobenzoate synthase (EC 4.1.3.38), encoded by NP_207382.1.
- Glyceraldehyde 3-phosphate + H+ + Pyruvate -> CO2 + 1-deoxy-D-xylulose 5-phosphate in the cytosol. 1-deoxy-D-xylulose 5-phosphate synthase (EC 2.2.1.7), encoded by NP_207152.1.
- 1-deoxy-D-xylulose 5-phosphate + H+ + NADPH -> 2-C-methyl-D-erythritol 4-phosphate + NADP+ in the cytosol. 1-deoxy-D-xylulose reductoisomerase (EC 1.1.1.267), encoded by NP_207014.1.
- 2-C-methyl-D-erythritol 4-phosphate + CTP + H+ -> 4-(cytidine 5'-diphospho)-2-C-methyl-D-erythritol + Diphosphate in the cytosol. 2-C-methyl-D-erythritol 4-phosphate cytidylyltransferase (EC 2.7.7.60), encoded by NP_207810.1.
- 4-(cytidine 5'-diphospho)-2-C-methyl-D-erythritol + ATP -> 2-phospho-4-(cytidine 5'-diphospho)-2-C-methyl-D-erythritol + ADP + H+ in the cytosol. 4-(cytidine 5'-diphospho)-2-C-methyl-D-erythritol kinase (EC 2.7.1.148), encoded by NP_208234.1.
- 2-phospho-4-(cytidine 5'-diphospho)-2-C-methyl-D-erythritol -> 2-C-methyl-D-erythritol 2,4-cyclodiphosphate + CMP in the cytosol. 2-C-methyl-D-erythritol 2,4-cyclodiphosphate synthase (EC 4.6.1.12), encoded by NP_207810.1.
- 1-deoxy-D-xylulose 5-phosphate + NAD+ + O-Phospho-4-hydroxy-L-threonine -> CO2 + H+ + 2 H2O + NADH + Pyridoxine 5'-phosphate + Phosphate in the cytosol. Pyridoxine 5'-phosphate synthase, encoded by NP_208374.1 or (NP_208373.1 and NP_208374.1).
- O2 + Pyridoxine 5'-phosphate -> Hydrogen peroxide + Pyridoxal 5'-phosphate in the cytosol. Pyridoxine 5'-phosphate oxidase (EC 1.4.3.5), no gene assigned.
- 5-Amino-6-(5'-phosphoribosylamino)uracil + H+ + NADPH -> 5-Amino-6-(5'-phosphoribitylamino)uracil + NADP+ in the cytosol. 5-amino-6-(5-phosphoribosylamino)uracil reductase (EC 1.1.1.193), encoded by NP_208296.1.
- 5-Amino-6-(5'-phosphoribitylamino)uracil + H2O -> 4-(1-D-Ribitylamino)-5-aminouracil + Phosphate in the cytosol. Pyrimidine phosphatase (EC 3.1.3.-), no gene assigned.
- 4-(1-D-Ribitylamino)-5-aminouracil + 3,4-dihydroxy-2-butanone 4-phosphate -> 6,7-Dimethyl-8-(1-D-ribityl)lumazine + 2 H2O + Phosphate in the cytosol. Riboflavin synthase (EC 2.5.1.78), encoded by NP_206804.1 and NP_208365.1.
- 2 6,7-Dimethyl-8-(1-D-ribityl)lumazine -> 4-(1-D-Ribitylamino)-5-aminouracil + Riboflavin in the cytosol. Riboflavin synthase (EC 2.5.1.9), encoded by NP_206804.1 and NP_208365.1.
- H+ + NADH + Riboflavin -> NAD+ + Reduced riboflavin in the cytosol. Flavin reductase (NAD) (EC 1.5.1.41), encoded by NP_207746.1.
- ATP + Riboflavin -> ADP + FMN + H+ in the cytosol. Riboflavin kinase (EC 2.7.1.26), encoded by NP_207878.1.
- ATP + FMN + H+ -> FAD + Diphosphate in the cytosol. FMN adenylyltransferase (EC 2.7.7.2), encoded by NP_207878.1.
- L-Aspartate + H+ -> Beta-Alanine + CO2 in the cytosol. Aspartate 1-decarboxylase (EC 4.1.1.15), encoded by NP_206836.1.
- Beta-Alanine + ATP + (R)-Pantoate -> AMP + H+ + (R)-Pantothenate + Diphosphate in the cytosol. Pantothenate synthase (EC 6.3.2.1), encoded by NP_206808.1.
- ATP + (R)-Pantothenate -> D-4'-Phosphopantothenate + ADP + H+ in the cytosol. Pantothenate kinase (EC 2.7.1.33), encoded by NP_207656.1.
- D-4'-Phosphopantothenate + CTP + L-Cysteine -> N-((R)-4-Phosphopantothenoyl)-L-cysteine + CMP + H+ + Diphosphate in the cytosol. Phosphopantothenate-cysteine ligase (EC 6.3.2.5), encoded by NP_207634.1.
- N-((R)-4-Phosphopantothenoyl)-L-cysteine + H+ -> CO2 + Pantetheine 4'-phosphate in the cytosol. Phosphopantothenoylcysteine decarboxylase (EC 4.1.1.36), encoded by NP_207634.1.
- ATP + H+ + Pantetheine 4'-phosphate -> Dephospho-CoA + Diphosphate in the cytosol. Pantetheine-phosphate adenylyltransferase (EC 2.7.7.3), encoded by NP_208266.1.
- ATP + Dephospho-CoA -> ADP + CoA + H+ in the cytosol. Dephospho-CoA kinase (EC 2.7.1.24), encoded by NP_207624.1.
- L-Aspartate + O2 -> H+ + Hydrogen peroxide + Iminoaspartate in the cytosol. L-aspartate oxidase (EC 1.4.3.16), no gene assigned.
- Dihydroxyacetone phosphate + Iminoaspartate -> 2 H2O + Phosphate + Quinolinate in the cytosol. Quinolinate synthase (EC 2.5.1.72), encoded by NP_208148.1.
- 2 H+ + 5-Phospho-alpha-D-ribose 1-diphosphate + Quinolinate -> CO2 + Nicotinate D-ribonucleotide + Diphosphate in the cytosol. Nicotinate-nucleotide diphosphorylase (carboxylating) (EC 2.4.2.19), encoded by NP_208147.1.
- L-Cysteine + Dethiobiotin -> L-Alanine + Biotin + 2 H+ in the cytosol. Biotin synthase (ala-L producing), encoded by NP_208197.1.
- Dethiobiotin + 2 Sulfur <-> Biotin + Hydrogen sulfide in the cytosol. Biotin synthase (EC 2.8.1.6), no gene assigned.
- D-Ribulose 5-phosphate -> 3,4-dihydroxy-2-butanone 4-phosphate + Formate + H+ in the cytosol. 3,4-Dihydroxy-2-butanone-4-phosphate synthase (EC 4.1.99.12), encoded by NP_207597.1.
- ATP + Dihydropteroate + L-Glutamate -> ADP + 7,8-Dihydrofolate + H+ + Phosphate in the cytosol. Dihydrofolate synthase (EC 6.3.2.17), encoded by NP_208336.1.
- 7,8-Dihydrofolate + H+ + NADPH <-> NADP+ + 5,6,7,8-Tetrahydrofolate in the cytosol. Dihydrofolate reductase (EC 1.5.1.3), no gene assigned.
- H+ + 1-hydroxy-2-methyl-2-(E)-butenyl 4-diphosphate + NADH -> Dimethylallyl diphosphate + H2O + NAD+ in the cytosol. 1-hydroxy-2-methyl-2-(E)-butenyl 4-diphosphate reductase (dmpp) (EC 1.17.1.2), encoded by NP_207197.1 or NP_207198.1.
- Dimethylallyl diphosphate + Isopentenyl diphosphate -> Geranyl diphosphate + Diphosphate in the cytosol. Dimethylallyltranstransferase (EC 2.5.1.1), encoded by NP_207721.1.
- Geranyl diphosphate + Isopentenyl diphosphate -> Farnesyl diphosphate + Diphosphate in the cytosol. Geranyltranstransferase (EC 2.5.1.10), encoded by NP_207721.1.
- Farnesyl diphosphate + 5 Isopentenyl diphosphate -> All-trans-Octaprenyl diphosphate + 5 Diphosphate in the cytosol. Octaprenyl pyrophosphate synthase (EC 2.5.1.90), encoded by NP_207038.1.
- 1,4-Dihydroxy-2-naphthoate + All-trans-Octaprenyl diphosphate -> 2-Demethylmenaquinone 8 + CO2 + H+ + Diphosphate in the cytosol. 1,4-dihydroxy-2-naphthoate octaprenyltransferase, no gene assigned.
- 2-Demethylmenaquinone 8 + S-Adenosyl-L-methionine -> S-Adenosyl-L-homocysteine + H+ + Menaquinone 8 in the cytosol. S-adenosylmethione:2-demethylmenaquinone methyltransferase, no gene assigned.
- 4-Hydroxybenzoate + All-trans-Octaprenyl diphosphate -> 3-Octaprenyl-4-hydroxybenzoate + Diphosphate in the cytosol. Hydroxybenzoate octaprenyltransferase (EC 2.5.1.39), encoded by NP_208152.1.
- 3-Octaprenyl-4-hydroxybenzoate + H+ -> 2-Octaprenylphenol + CO2 in the cytosol. Octaprenyl-hydroxybenzoate decarboxylase (EC 4.1.1.98), encoded by NP_207194.1.
- 2-Octaprenylphenol + 0.5 O2 -> 2-Octaprenyl-6-hydroxyphenol in the cytosol. 2-Octaprenylphenol hydroxylase, no gene assigned.
- Farnesyl diphosphate + 8 Isopentenyl diphosphate -> 8 Diphosphate + Undecaprenyl diphosphate in the cytosol. Undecaprenyl diphosphate synthase (EC 2.5.1, 2.5.1.31, 2.5.1.), encoded by NP_208013.1.
- D-Erythrose 4-phosphate + H2O + NAD+ <-> 4-Phospho-D-erythronate + 2 H+ + NADH in the cytosol. Erythrose 4-phosphate dehydrogenase (EC 1.2.1.72), no gene assigned.
- 4-Phospho-D-erythronate + NAD+ <-> H+ + NADH + 2-Oxo-3-hydroxy-4-phosphobutanoate in the cytosol. Erythronate 4-phosphate (4per) dehydrogenase (EC 1.1.1.290), no gene assigned.
- L-Glutamate + 2-Oxo-3-hydroxy-4-phosphobutanoate <-> 2-Oxoglutarate + O-Phospho-4-hydroxy-L-threonine in the cytosol. O-Phospho-4-hydroxy-L-threonine:2-oxoglutarate aminotransferase (EC 2.6.1.52), no gene assigned.
- ATP + GDP -> AMP + H+ + Guanosine 3',5'-bis(diphosphate) in the cytosol. GDP diphosphokinase (EC 2.7.6.5), encoded by NP_207568.1.
- H2O + Guanosine 3',5'-bis(diphosphate) -> GDP + Diphosphate in the cytosol. Guanosine-3',5'-bis(diphosphate) 3'-diphosphatase (EC 3.1.7.2), no gene assigned.
- GTP + H2O -> 2-Amino-4-hydroxy-6-(erythro-1,2,3-trihydroxypropyl)dihydropteridine triphosphate + Formate + H+ in the cytosol. GTP cyclohydrolase I (EC 3.5.4.16), encoded by NP_207720.1 or NP_208204.1.
- 2-Amino-4-hydroxy-6-(erythro-1,2,3-trihydroxypropyl)dihydropteridine triphosphate + H2O -> Dihydroneopterin monophosphate + H+ + Diphosphate in the cytosol. Dihydroneopterin triphosphate pyrophosphatase (EC 3.6.1.67), encoded by NP_207045.1 or NP_208020.1 or NP_208294.1.
- Dihydroneopterin monophosphate + H2O -> Dihydroneopterin + Phosphate in the cytosol. Dihydroneopterin monophosphate dephosphorylase (EC 3.6.1.-), encoded by NP_207045.1 or NP_208020.1 or NP_208294.1.
- ATP + GTP -> AMP + Guanosine 3'-diphosphate 5'-triphosphate + H+ in the cytosol. GTP diphosphokinase (EC 2.7.6.5), encoded by NP_207568.1.
- Guanosine 3'-diphosphate 5'-triphosphate + H2O -> GTP + Diphosphate in the cytosol. Guanosine 3'-diphosphate 5'-triphosphate 3'-diphosphatase (EC 3.1.7.2), no gene assigned.
- 4-Methyl-5-(2-hydroxyethyl)-thiazole + ATP -> 4-Methyl-5-(2-phosphoethyl)-thiazole + ADP + H+ in the cytosol. Hydroxyethylthiazole kinase (EC 2.7.1.50), encoded by NP_207638.1.
- 2-Methyl-4-amino-5-hydroxymethylpyrimidine diphosphate + 4-Methyl-5-(2-phosphoethyl)-thiazole + H+ -> Diphosphate + Thiamin monophosphate in the cytosol. Thiamine-phosphate diphosphorylase (EC 2.5.1.3), encoded by NP_207636.1.
- ATP + Thiamin monophosphate -> ADP + Thiamine diphosphate in the cytosol. Thiamine-phosphate kinase (EC 2.7.4.16), no gene assigned.
- 2 H2O + Thiamine diphosphate -> H+ + 2 Phosphate + Thiamin in the cytosol. Acidphosphatase (EC 3.1.3.2), encoded by NP_207999.1.
- ATP + Thiamin -> ADP + H+ + Thiamin monophosphate in the cytosol. Thiamine kinase (EC 2.7.1.89), no gene assigned.
- H+ + 1-hydroxy-2-methyl-2-(E)-butenyl 4-diphosphate + NADH -> H2O + Isopentenyl diphosphate + NAD+ in the cytosol. 1-hydroxy-2-methyl-2-(E)-butenyl 4-diphosphate reductase (ipdp) (EC 1.17.1.2), encoded by NP_207197.1 or NP_207198.1.
- 3-Methyl-2-oxobutanoate + H2O + 5,10-Methylenetetrahydrofolate -> 2-Dehydropantoate + 5,6,7,8-Tetrahydrofolate in the cytosol. 3-methyl-2-oxobutanoate hydroxymethyltransferase (EC 2.1.2.11), encoded by NP_207849.1.
- 2-Dehydropantoate + H+ + NADPH -> NADP+ + (R)-Pantoate in the cytosol. 2-dehydropantoate 2-reductase (EC 1.1.1.169), no gene assigned.
- H2O + NAD+ -> AMP + 2 H+ + NMN in the cytosol. NAD diphosphatase (EC 3.6.1.9), encoded by NP_207410.1.
- ATP + H+ + NMN -> NAD+ + Diphosphate in the cytosol. Nicotinamide-nucleotide adenylyltransferase (EC 2.7.7.18), encoded by NP_208129.1.
- ATP + NAD+ -> ADP + H+ + NADP+ in the cytosol. NAD kinase (EC 2.7.1.23), encoded by NP_208185.1.
- ATP + Deamino-NAD+ + Ammonium -> AMP + H+ + NAD+ + Diphosphate in the cytosol. NAD synthase (nh3) (EC 6.3.1.5), encoded by NP_207127.1.
- 4-Amino-2-methyl-5-phosphomethylpyrimidine + ATP -> 2-Methyl-4-amino-5-hydroxymethylpyrimidine diphosphate + ADP in the cytosol. Phosphomethylpyrimidine kinase (EC 2.7.4.7), encoded by NP_207637.1.
- Coproporphyrinogen III + 2 H+ + O2 -> 2 CO2 + 2 H2O + Protoporphyrinogen IX in the cytosol. Coproporphyrinogen oxidase (O2 required) (EC 1.3.3.3), encoded by NP_207459.1 and NP_208018.1.
- 1.5 O2 + Protoporphyrinogen IX -> 3 H2O + Protoporphyrin in the cytosol. Protoporphyrinogen oxidase (aerobic) (EC 1.3.3.4), encoded by NP_207179.1 or NP_208275.1.
- Fe2+ + Protoporphyrin -> 2 H+ + Protoheme in the cytosol. Ferrochelatase (EC 4.99.1.1), encoded by NP_207174.1.
- L-Glutamate 1-semialdehyde <-> 5-Amino-4-oxopentanoate in the cytosol. Glutamate-1-semialdehyde aminotransferase (EC 5.4.3.8), encoded by NP_207104.1.
- 2 5-Amino-4-oxopentanoate -> H+ + 2 H2O + Porphobilinogen in the cytosol. Porphobilinogen synthase (EC 4.2.1.24), encoded by NP_206962.1.
- H2O + 4 Porphobilinogen -> Hydroxymethylbilane + 4 Ammonium in the cytosol. Hydroxymethylbilane synthase (EC 4.3.1.8), encoded by NP_207035.1.
- Hydroxymethylbilane -> H2O + Uroporphyrinogen III in the cytosol. Uroporphyrinogen-III synthase (EC 4.2.1.75), encoded by NP_208016.1.
- 4 H+ + Uroporphyrinogen III -> 4 CO2 + Coproporphyrinogen III in the cytosol. Uroporphyrinogen decarboxylase (uroporphyrinogen III) (EC 4.1.1.37), encoded by NP_207399.1.
- L-Glutamyl-tRNA(Glu) + H+ + NADPH -> L-Glutamate 1-semialdehyde + NADP+ + TRNA (Glu) in the cytosol. Glutamyl-tRNA reductase (EC 1.2.1.70), encoded by NP_207037.1.
- ATP + L-Glutamate + TRNA (Glu) -> AMP + L-Glutamyl-tRNA(Glu) + Diphosphate in the cytosol. Glutamyl-tRNA synthetase (EC 6.1.1.24), encoded by NP_207274.1 and NP_207437.1.

Genes: NP_207382.1, NP_208296.1, NP_206836.1, NP_208197.1, NP_208234.1, NP_207459.1, NP_208018.1, NP_207597.1, NP_208336.1, NP_207721.1, NP_207197.1, NP_207198.1, NP_207045.1, NP_208020.1, NP_208294.1, NP_207624.1, NP_207014.1, NP_207152.1, NP_207174.1, NP_207746.1, NP_207878.1, NP_207104.1, NP_207568.1, NP_207037.1, NP_207274.1, NP_207437.1, NP_207720.1, NP_208204.1, NP_208152.1, NP_207638.1, NP_207035.1, NP_207810.1, NP_207849.1, NP_207410.1, NP_208185.1, NP_207127.1, NP_208129.1, NP_208147.1, NP_207038.1, NP_207194.1, NP_206808.1, NP_208374.1, NP_208373.1, NP_207637.1, NP_207656.1, NP_206962.1, NP_207634.1, NP_207179.1, NP_208275.1, NP_208266.1, NP_208148.1, NP_206804.1, NP_208365.1, NP_207999.1, NP_207636.1, NP_208013.1, NP_208016.1, NP_207399.1